One subsystem of Pelethenecus_faecipullorum_corn_gapFilled_adapted (ParkinsonLab/Chicken_microbiome), a genome-scale metabolic model of an organism or community that the file does not name: 7 reactions and 3 genes.

1. alpha-D-Glucose 1-phosphate 1,6-phosphomutase, EC 5.4.2.2, 2.7.5.1
   Glucose-1-phosphate <=> D-glucose-6-phosphate  (cytosol)
   Genes: k141_82_8985_10463

2. D-Ribose 1,5-phosphomutase, EC 5.4.2.7, 2.7.5.6
   Ribose 1-phosphate <=> ribose-5-phosphate  (cytosol)
   Genes: k141_122_31237_32406 or k141_82_8985_10463

3. alpha-D-Hexose 1-phosphate 1,6-phosphomutase, EC 5.4.2.2, 2.7.5.1
   alpha-D-Hexose 1-phosphate <=> alpha-D-Hexose 6-phosphate  (cytosol)
   Genes: k141_82_8985_10463

4. 1,4-alpha-glucan branching enzyme (glycogen -> bglycogen), EC 2.4.1.18
   branching glycogen => Glycogen  (cytosol)
   Genes: k141_88_25379_23481

5. 1,4-alpha-glucan branching enzyme, EC 2.4.1.18
   Amylose <=> Glycogen  (cytosol)
   Genes: k141_88_25379_23481

6. alpha-D-glucose 1,6-phosphomutase, EC 5.4.2.2, 2.7.5.1
   Glucose-1-phosphate <=> beta-D-Glucose 6-phosphate  (cytosol)
   Genes: k141_82_8985_10463

7. D-Ribose 1,5-phosphomutase, EC 5.4.2.7, 2.7.5.6
   Ribose 1-phosphate <=> alpha-D-Ribose 5-phosphate  (cytosol)
   Genes: k141_122_31237_32406 or k141_82_8985_10463

Genes: k141_82_8985_10463, k141_122_31237_32406, k141_88_25379_23481

Subsystem: glycogen biosynthesis III (from alpha-maltose 1-phosphate)